AGORA2 Escherichia coli O104 H4 str 11 02033 1: Transport, periplasmatic (part 4 of 6)
Organism: Escherichia coli O104 H4 str 11 02033 1
1159 reactions.

- ATP [cytosol] + glycine betaine [periplasm] + Water [cytosol] -> ADP [cytosol] + glycine betaine [cytosol] + proton [cytosol] + hydrogenphosphate [cytosol]. Glycine betaine transport via ABC system, periplasmatic, no gene assigned.
- glycine betaine [periplasm] + proton [periplasm] <-> glycine betaine [cytosol] + proton [cytosol]. Glycine betaine transport via proton symport, reversible, periplasmatic, no gene assigned.
- Glycerol 3-phosphate [extracellular space] <-> Glycerol 3-phosphate [periplasm]. Glycerol 3-phosphate diffusion extracellular to periplasm, no gene assigned.
- ATP [cytosol] + Glycerol 3-phosphate [periplasm] + Water [cytosol] -> ADP [cytosol] + Glycerol 3-phosphate [cytosol] + proton [cytosol] + hydrogenphosphate [cytosol]. sn-Glycerol 3-phosphate transport via ABC system, periplasmatic (EC 3.6.3.20), no gene assigned.
- Glycerol 3-phosphate [periplasm] + proton [periplasm] -> Glycerol 3-phosphate [cytosol] + proton [cytosol]. glycerol-3-phosphate transport in via proton symport irreversible, periplasmatic, no gene assigned.
- glycolate [extracellular space] <-> glycolate [periplasm]. glycolate diffusion extracellular to periplasm, no gene assigned.
- glycolate [periplasm] + proton [periplasm] <-> glycolate [cytosol] + proton [cytosol]. glycolate transport via proton symport, reversible, periplasmatic, no gene assigned.
- Gly-Cys [extracellular space] <-> Gly-Cys [periplasm]. Gly-Cys diffusion extracellular to periplasm, no gene assigned.
- ATP [cytosol] + Gly-Cys [periplasm] + Water [cytosol] -> ADP [cytosol] + Gly-Cys [cytosol] + proton [cytosol] + hydrogenphosphate [cytosol]. Gly-Cys ABC transporter, periplasmatic, no gene assigned.
- Glycerol [extracellular space] <-> Glycerol [periplasm]. Glycerol diffusion extracellular to periplasm, no gene assigned.
- Glycerol [cytosol] <-> Glycerol [periplasm]. Glycerol Transport via Channel, periplasmatic, no gene assigned.
- Glycyl-L-glutamine [extracellular space] <-> Glycyl-L-glutamine [periplasm]. Glycyl-L-glutamine diffusion extracellular to periplasm, no gene assigned.
- ATP [cytosol] + Glycyl-L-glutamine [periplasm] + Water [cytosol] -> ADP [cytosol] + Glycyl-L-glutamine [cytosol] + proton [cytosol] + hydrogenphosphate [cytosol]. Glycyl-L-glutamine transport via ABC system, periplasmatic, no gene assigned.
- Glycyl-L-glutamate [extracellular space] <-> Glycyl-L-glutamate [periplasm]. Glycyl-L-glutamate diffusion extracellular to periplasm, no gene assigned.
- ATP [cytosol] + Glycyl-L-glutamate [periplasm] + Water [cytosol] -> ADP [cytosol] + Glycyl-L-glutamate [cytosol] + proton [cytosol] + hydrogenphosphate [cytosol]. Glycyl-L-glutamate transport via ABC system, periplasmatic, no gene assigned.
- Glycylleucine [extracellular space] <-> Glycylleucine [periplasm]. Glycylleucine diffusion extracellular to periplasm, no gene assigned.
- Glycylleucine [periplasm] + proton [periplasm] -> Glycylleucine [cytosol] + proton [cytosol]. Transport of Glycylleucine by the Apical Pept1 Amino Acid Transporters, periplasmatic, no gene assigned.
- Glycyl-L-methionine [extracellular space] <-> Glycyl-L-methionine [periplasm]. Glycyl-L-methionine diffusion extracellular to periplasm, no gene assigned.
- ATP [cytosol] + Glycyl-L-methionine [periplasm] + Water [cytosol] -> ADP [cytosol] + Glycyl-L-methionine [cytosol] + proton [cytosol] + hydrogenphosphate [cytosol]. Glycyl-L-methionine transport via ABC system, periplasmatic, no gene assigned.
- Glycylphenylalanine [extracellular space] <-> Glycylphenylalanine [periplasm]. Glycylphenylalanine diffusion extracellular to periplasm, no gene assigned.
- ATP [cytosol] + Glycylphenylalanine [periplasm] + Water [cytosol] -> ADP [cytosol] + Glycylphenylalanine [cytosol] + proton [cytosol] + hydrogenphosphate [cytosol]. Glycyl-L-phenylalanine transport via ABC system, periplasmatic, no gene assigned.
- Glycylproline [extracellular space] <-> Glycylproline [periplasm]. Glycylproline diffusion extracellular to periplasm, no gene assigned.
- ATP [cytosol] + Glycylproline [periplasm] + Water [cytosol] -> ADP [cytosol] + Glycylproline [cytosol] + proton [cytosol] + hydrogenphosphate [cytosol]. Glycyl-L-proline transport via ABC system, periplasmatic, no gene assigned.
- Glycyl-L-tyrosine [extracellular space] <-> Glycyl-L-tyrosine [periplasm]. Glycyl-L-tyrosine diffusion extracellular to periplasm, no gene assigned.
- ATP [cytosol] + Glycyl-L-tyrosine [periplasm] + Water [cytosol] -> ADP [cytosol] + Glycyl-L-tyrosine [cytosol] + proton [cytosol] + hydrogenphosphate [cytosol]. Glycyl-L-tyrosine transport via ABC system, periplasmatic, no gene assigned.
- Glycine [extracellular space] <-> Glycine [periplasm]. Glycine diffusion extracellular to periplasm, no gene assigned.
- Glycine [periplasm] + proton [periplasm] <-> Glycine [cytosol] + proton [cytosol]. Glycine Reversible Transport via Proton Symport, periplasmatic, no gene assigned.
- Gemfibrozil 1-O-Beta-Glucuronide [extracellular space] <-> Gemfibrozil 1-O-Beta-Glucuronide [periplasm]. Gemfibrozil 1-O-Beta-Glucuronide diffusion extracellular to periplasm, no gene assigned.
- Gemfibrozil 1-O-Beta-Glucuronide [periplasm] + proton [periplasm] -> Gemfibrozil 1-O-Beta-Glucuronide [cytosol] + proton [cytosol]. Glucuronate transport in via proton symport Gemfibrozil 1-O-Beta-Glucuronide, periplasmatic, no gene assigned.
- M3 Glucuronide [extracellular space] <-> M3 Glucuronide [periplasm]. M3 Glucuronide diffusion extracellular to periplasm, no gene assigned.
- M3 Glucuronide [periplasm] + proton [periplasm] -> M3 Glucuronide [cytosol] + proton [cytosol]. Glucuronate transport in via proton symport M3 Glucuronide, periplasmatic, no gene assigned.
- Gemfibrozil M3 (Benzoic Acid Metabolite) [cytosol] -> Gemfibrozil M3 (Benzoic Acid Metabolite) [periplasm]. beta-glucuronidase reaction product export Gemfibrozil M3 (Benzoic Acid Metabolite), periplasmatic, no gene assigned.
- Gemfibrozil M3 (Benzoic Acid Metabolite) [extracellular space] <-> Gemfibrozil M3 (Benzoic Acid Metabolite) [periplasm]. Gemfibrozil M3 (Benzoic Acid Metabolite) diffusion extracellular to periplasm, no gene assigned.
- M2 Glucuronide [extracellular space] <-> M2 Glucuronide [periplasm]. M2 Glucuronide diffusion extracellular to periplasm, no gene assigned.
- M2 Glucuronide [periplasm] + proton [periplasm] -> M2 Glucuronide [cytosol] + proton [cytosol]. Glucuronate transport in via proton symport M2 Glucuronide, periplasmatic, no gene assigned.
- Gemfibrozil M2 (Benzyl Alcohol Metabolite) [cytosol] -> Gemfibrozil M2 (Benzyl Alcohol Metabolite) [periplasm]. beta-glucuronidase reaction product export Gemfibrozil M2 (Benzyl Alcohol Metabolite), periplasmatic, no gene assigned.
- Gemfibrozil M2 (Benzyl Alcohol Metabolite) [extracellular space] <-> Gemfibrozil M2 (Benzyl Alcohol Metabolite) [periplasm]. Gemfibrozil M2 (Benzyl Alcohol Metabolite) diffusion extracellular to periplasm, no gene assigned.
- M1 Glucuronide [extracellular space] <-> M1 Glucuronide [periplasm]. M1 Glucuronide diffusion extracellular to periplasm, no gene assigned.
- M1 Glucuronide [periplasm] + proton [periplasm] -> M1 Glucuronide [cytosol] + proton [cytosol]. Glucuronate transport in via proton symport M1 Glucuronide, periplasmatic, no gene assigned.
- Gemfibrozil M1 (4-Ring Hydroxylated Metabolite) [cytosol] -> Gemfibrozil M1 (4-Ring Hydroxylated Metabolite) [periplasm]. beta-glucuronidase reaction product export Gemfibrozil M1 (4-Ring Hydroxylated Metabolite), periplasmatic, no gene assigned.
- Gemfibrozil M1 (4-Ring Hydroxylated Metabolite) [extracellular space] <-> Gemfibrozil M1 (4-Ring Hydroxylated Metabolite) [periplasm]. Gemfibrozil M1 (4-Ring Hydroxylated Metabolite) diffusion extracellular to periplasm, no gene assigned.
- Gemfibrozil [cytosol] -> Gemfibrozil [periplasm]. beta-glucuronidase reaction product export Gemfibrozil, periplasmatic, no gene assigned.
- Gemfibrozil [extracellular space] <-> Gemfibrozil [periplasm]. Gemfibrozil diffusion extracellular to periplasm, no gene assigned.
- Guanosine [extracellular space] <-> Guanosine [periplasm]. Guanosine diffusion extracellular to periplasm, no gene assigned.
- Guanosine [periplasm] + proton [periplasm] <-> Guanosine [cytosol] + proton [cytosol]. Guanosine Transport in via Proton Symport Reversible, periplasmatic, no gene assigned.
- glucuronide-thiomethyl-acetaminophen conjugate [extracellular space] <-> glucuronide-thiomethyl-acetaminophen conjugate [periplasm]. glucuronide-thiomethyl-acetaminophen conjugate diffusion extracellular to periplasm, no gene assigned.
- glucuronide-thiomethyl-acetaminophen conjugate [periplasm] + proton [periplasm] -> glucuronide-thiomethyl-acetaminophen conjugate [cytosol] + proton [cytosol]. Glucuronate transport in via proton symport glucuronide-thiomethyl-acetaminophen conjugate, periplasmatic, no gene assigned.
- Water [extracellular space] <-> Water [periplasm]. Water diffusion extracellular to periplasm, no gene assigned.
- Water [periplasm] <-> Water [cytosol]. H2O Transport via Diffusion, periplasmatic, no gene assigned.
- Hydrogen [cytosol] <-> Hydrogen [periplasm]. hydrogen transport, periplasmatic, no gene assigned.
- Hydrogen [extracellular space] <-> Hydrogen [periplasm]. Hydrogen diffusion extracellular to periplasm, no gene assigned.
- Hexadecanoate (n-C16:0) [extracellular space] <-> Hexadecanoate (n-C16:0) [periplasm]. Hexadecanoate (n-C16:0) diffusion extracellular to periplasm, no gene assigned.
- proton [periplasm] + Hexadecanoate (n-C16:0) [periplasm] -> proton [cytosol] + Hexadecanoate (n-C16:0) [cytosol]. Hexadecanoate transport via proton symport, periplasmatic, no gene assigned.
- hexanesulfonate [extracellular space] <-> hexanesulfonate [periplasm]. hexanesulfonate diffusion extracellular to periplasm, no gene assigned.
- ATP [cytosol] + Water [cytosol] + hexanesulfonate [periplasm] -> ADP [cytosol] + proton [cytosol] + hexanesulfonate [cytosol] + hydrogenphosphate [cytosol]. hexanesulfonate transport via ABC system, periplasmatic, no gene assigned.
- ATP [cytosol] + Water [cytosol] + Hg2+ [cytosol] -> ADP [cytosol] + proton [cytosol] + Hg2+ [periplasm] + hydrogenphosphate [cytosol]. Mercury (Hg+2) ABC transporter, periplasmatic, no gene assigned.
- Hg2+ [extracellular space] <-> Hg2+ [periplasm]. Hg2+ diffusion extracellular to periplasm, no gene assigned.
- L-histidine [extracellular space] <-> L-histidine [periplasm]. L-histidine diffusion extracellular to periplasm, no gene assigned.
- L-histidine [cytosol] <-> L-histidine [periplasm]. Transport of L-Histidine by Y+ Transporter, periplasmatic, no gene assigned.
- ATP [cytosol] + Water [cytosol] + L-histidine [periplasm] -> ADP [cytosol] + proton [cytosol] + L-histidine [cytosol] + hydrogenphosphate [cytosol]. L-histidine transport via ABC system, periplasmatic (EC 3.6.3.21), no gene assigned.
- proton [periplasm] + L-histidine [periplasm] -> proton [cytosol] + L-histidine [cytosol]. L histidine transport in via proton symport, periplasmatic, no gene assigned.
- Hesperetin 3,7-Diglucuronide [extracellular space] <-> Hesperetin 3,7-Diglucuronide [periplasm]. Hesperetin 3,7-Diglucuronide diffusion extracellular to periplasm, no gene assigned.
- proton [periplasm] + Hesperetin 3,7-Diglucuronide [periplasm] -> proton [cytosol] + Hesperetin 3,7-Diglucuronide [cytosol]. Glucuronate transport in via proton symport Hesperetin 3 7-Diglucuronide, periplasmatic, no gene assigned.
- Hesperetin 3-O-Glucuronide 7-Sulfate [extracellular space] <-> Hesperetin 3-O-Glucuronide 7-Sulfate [periplasm]. Hesperetin 3-O-Glucuronide 7-Sulfate diffusion extracellular to periplasm, no gene assigned.
- proton [periplasm] + Hesperetin 3-O-Glucuronide 7-Sulfate [periplasm] -> proton [cytosol] + Hesperetin 3-O-Glucuronide 7-Sulfate [cytosol]. Glucuronate transport in via proton symport Hesperetin 3-O-Glucuronide 7-Sulfate, periplasmatic, no gene assigned.
- Hesperetin 3-O-Glucuronide (Aglycone Of Hesperidin) [extracellular space] <-> Hesperetin 3-O-Glucuronide (Aglycone Of Hesperidin) [periplasm]. Hesperetin 3-O-Glucuronide (Aglycone Of Hesperidin) diffusion extracellular to periplasm, no gene assigned.
- proton [periplasm] + Hesperetin 3-O-Glucuronide (Aglycone Of Hesperidin) [periplasm] -> proton [cytosol] + Hesperetin 3-O-Glucuronide (Aglycone Of Hesperidin) [cytosol]. Glucuronate transport in via proton symport Hesperetin 3-O-Glucuronide (Aglycone Of Hesperidin), periplasmatic, no gene assigned.
- Hesperetin 3-O-Glucuronide (Aglycone Of Hesperidin) [cytosol] -> Hesperetin 3-O-Glucuronide (Aglycone Of Hesperidin) [periplasm]. beta-glucuronidase reaction product export Hesperetin 3-O-Glucuronide (Aglycone Of Hesperidin), periplasmatic, no gene assigned.
- Hesperetin 3-O-Sulfate [cytosol] -> Hesperetin 3-O-Sulfate [periplasm]. beta-glucuronidase reaction product export Hesperetin 3-O-Sulfate, periplasmatic, no gene assigned.
- Hesperetin 3-O-Sulfate [extracellular space] <-> Hesperetin 3-O-Sulfate [periplasm]. Hesperetin 3-O-Sulfate diffusion extracellular to periplasm, no gene assigned.
- Hesperetin 7-O-Glucuronide 3-Sulfate [extracellular space] <-> Hesperetin 7-O-Glucuronide 3-Sulfate [periplasm]. Hesperetin 7-O-Glucuronide 3-Sulfate diffusion extracellular to periplasm, no gene assigned.
- proton [periplasm] + Hesperetin 7-O-Glucuronide 3-Sulfate [periplasm] -> proton [cytosol] + Hesperetin 7-O-Glucuronide 3-Sulfate [cytosol]. Glucuronate transport in via proton symport Hesperetin 7-O-Glucuronide 3-Sulfate, periplasmatic, no gene assigned.
- Hesperetin 7-O-Glucuronide (Aglycone Of Hesperidin) [extracellular space] <-> Hesperetin 7-O-Glucuronide (Aglycone Of Hesperidin) [periplasm]. Hesperetin 7-O-Glucuronide (Aglycone Of Hesperidin) diffusion extracellular to periplasm, no gene assigned.
- proton [periplasm] + Hesperetin 7-O-Glucuronide (Aglycone Of Hesperidin) [periplasm] -> proton [cytosol] + Hesperetin 7-O-Glucuronide (Aglycone Of Hesperidin) [cytosol]. Glucuronate transport in via proton symport Hesperetin 7-O-Glucuronide (Aglycone Of Hesperidin), periplasmatic, no gene assigned.
- Hesperetin 7-O-Glucuronide (Aglycone Of Hesperidin) [cytosol] -> Hesperetin 7-O-Glucuronide (Aglycone Of Hesperidin) [periplasm]. beta-glucuronidase reaction product export Hesperetin 7-O-Glucuronide (Aglycone Of Hesperidin), periplasmatic, no gene assigned.
- Hesperetin 7-O-Sulfate [cytosol] -> Hesperetin 7-O-Sulfate [periplasm]. beta-glucuronidase reaction product export Hesperetin 7-O-Sulfate, periplasmatic, no gene assigned.
- Hesperetin 7-O-Sulfate [extracellular space] <-> Hesperetin 7-O-Sulfate [periplasm]. Hesperetin 7-O-Sulfate diffusion extracellular to periplasm, no gene assigned.
- Hesperetin [cytosol] -> Hesperetin [periplasm]. beta-glucuronidase reaction product export Hesperetin, periplasmatic, no gene assigned.
- Hesperetin [extracellular space] <-> Hesperetin [periplasm]. Hesperetin diffusion extracellular to periplasm, no gene assigned.
- Hypoxanthine [extracellular space] <-> Hypoxanthine [periplasm]. Hypoxanthine diffusion extracellular to periplasm, no gene assigned.
- Hypoxanthine [periplasm] -> Hypoxanthine [cytosol]. Hypoxanthine transport irreversible, periplasmatic, no gene assigned.
- proton [extracellular space] <-> proton [periplasm]. proton diffusion extracellular to periplasm, no gene assigned.
- ibuprofen acyl glucuronide [extracellular space] <-> ibuprofen acyl glucuronide [periplasm]. ibuprofen acyl glucuronide diffusion extracellular to periplasm, no gene assigned.
- proton [periplasm] + ibuprofen acyl glucuronide [periplasm] -> proton [cytosol] + ibuprofen acyl glucuronide [cytosol]. Glucuronate transport in via proton symport ibuprofen acyl glucuronide, periplasmatic, no gene assigned.
- ibuprofen-S [cytosol] -> ibuprofen-S [periplasm]. beta-glucuronidase reaction product export ibuprofen-S, periplasmatic, no gene assigned.
- ibuprofen-S [extracellular space] <-> ibuprofen-S [periplasm]. ibuprofen-S diffusion extracellular to periplasm, no gene assigned.
- L-Idonate [extracellular space] <-> L-Idonate [periplasm]. L-Idonate diffusion extracellular to periplasm, no gene assigned.
- proton [periplasm] + L-Idonate [periplasm] <-> proton [cytosol] + L-Idonate [cytosol]. L-idonate transport via proton symport, reversible, periplasmatic (EC 3.6.3), no gene assigned.
- L-isoleucine [extracellular space] <-> L-isoleucine [periplasm]. L-isoleucine diffusion extracellular to periplasm, no gene assigned.
- ATP [cytosol] + Water [cytosol] + L-isoleucine [periplasm] -> ADP [cytosol] + proton [cytosol] + L-isoleucine [cytosol] + hydrogenphosphate [cytosol]. L-isoleucine transport via ABC system, periplasmatic, no gene assigned.
- proton [periplasm] + L-isoleucine [periplasm] <-> proton [cytosol] + L-isoleucine [cytosol]. L-isoleucine reversible transport via proton symport, periplasmatic, no gene assigned.
- L-isoleucine [periplasm] + Sodium [periplasm] -> L-isoleucine [cytosol] + Sodium [cytosol]. Transport of L-Isoleucine  via Sodium Symport, periplasmatic, no gene assigned.
- Indomethacin Glucuronide [extracellular space] <-> Indomethacin Glucuronide [periplasm]. Indomethacin Glucuronide diffusion extracellular to periplasm, no gene assigned.
- proton [periplasm] + Indomethacin Glucuronide [periplasm] -> proton [cytosol] + Indomethacin Glucuronide [cytosol]. Glucuronate transport in via proton symport Indomethacin Glucuronide, periplasmatic, no gene assigned.
- Indomethacin [cytosol] -> Indomethacin [periplasm]. beta-glucuronidase reaction product export Indomethacin, periplasmatic, no gene assigned.
- Indomethacin [extracellular space] <-> Indomethacin [periplasm]. Indomethacin diffusion extracellular to periplasm, no gene assigned.
- indole-3-acetate [extracellular space] <-> indole-3-acetate [periplasm]. indole-3-acetate diffusion extracellular to periplasm, no gene assigned.
- proton [periplasm] + indole-3-acetate [periplasm] <-> proton [cytosol] + indole-3-acetate [cytosol]. Indole-3-acetate transport in via proton symport reversible, periplasmatic, no gene assigned.
- Indole [extracellular space] <-> Indole [periplasm]. Indole diffusion extracellular to periplasm, no gene assigned.
- proton [periplasm] + Indole [periplasm] <-> proton [cytosol] + Indole [cytosol]. Indole transport via proton symport, reversible, periplasmatic, no gene assigned.
- Inosine [extracellular space] <-> Inosine [periplasm]. Inosine diffusion extracellular to periplasm, no gene assigned.
- proton [periplasm] + Inosine [periplasm] <-> proton [cytosol] + Inosine [cytosol]. Inosine Transport in via Proton Symport, Reversible, periplasmatic, no gene assigned.
- Indanyl Glucuronide M1 [extracellular space] <-> Indanyl Glucuronide M1 [periplasm]. Indanyl Glucuronide M1 diffusion extracellular to periplasm, no gene assigned.
- proton [periplasm] + Indanyl Glucuronide M1 [periplasm] -> proton [cytosol] + Indanyl Glucuronide M1 [cytosol]. Glucuronate transport in via proton symport Indanyl Glucuronide M1, periplasmatic, no gene assigned.
- Indinavir [cytosol] -> Indinavir [periplasm]. beta-glucuronidase reaction product export Indinavir, periplasmatic, no gene assigned.
- Indinavir [extracellular space] <-> Indinavir [periplasm]. Indinavir diffusion extracellular to periplasm, no gene assigned.
- Isethionic acid [extracellular space] <-> Isethionic acid [periplasm]. Isethionic acid diffusion extracellular to periplasm, no gene assigned.
- ATP [cytosol] + Water [cytosol] + Isethionic acid [periplasm] -> ADP [cytosol] + proton [cytosol] + Isethionic acid [cytosol] + hydrogenphosphate [cytosol]. isethionate transport via ABC system, periplasmatic, no gene assigned.
- Isoniazid [extracellular space] <-> Isoniazid [periplasm]. Isoniazid diffusion extracellular to periplasm, no gene assigned.
- Isoniazid [periplasm] <-> Isoniazid [cytosol]. Isoniazid permease, periplasmatic, no gene assigned.
- Isosorbide 5-Mononitrate 2-Beta-D-Glucuronide [extracellular space] <-> Isosorbide 5-Mononitrate 2-Beta-D-Glucuronide [periplasm]. Isosorbide 5-Mononitrate 2-Beta-D-Glucuronide diffusion extracellular to periplasm, no gene assigned.
- proton [periplasm] + Isosorbide 5-Mononitrate 2-Beta-D-Glucuronide [periplasm] -> proton [cytosol] + Isosorbide 5-Mononitrate 2-Beta-D-Glucuronide [cytosol]. Glucuronate transport in via proton symport Isosorbide 5-Mononitrate 2-Beta-D-Glucuronide, periplasmatic, no gene assigned.
- Isosorbide 5-Mononitrate [cytosol] -> Isosorbide 5-Mononitrate [periplasm]. beta-glucuronidase reaction product export Isosorbide 5-Mononitrate, periplasmatic, no gene assigned.
- Isosorbide 5-Mononitrate [extracellular space] <-> Isosorbide 5-Mononitrate [periplasm]. Isosorbide 5-Mononitrate  diffusion extracellular to periplasm, no gene assigned.
- Ketoprofen Glucuronide [extracellular space] <-> Ketoprofen Glucuronide [periplasm]. Ketoprofen Glucuronide diffusion extracellular to periplasm, no gene assigned.
- proton [periplasm] + Ketoprofen Glucuronide [periplasm] -> proton [cytosol] + Ketoprofen Glucuronide [cytosol]. Glucuronate transport in via proton symport Ketoprofen Glucuronide, periplasmatic, no gene assigned.
- Ketoprofen (2-(3-Benzoylphenyl)Propionic Acid) [cytosol] -> Ketoprofen (2-(3-Benzoylphenyl)Propionic Acid) [periplasm]. beta-glucuronidase reaction product export Ketoprofen (2-(3-Benzoylphenyl)Propionic Acid), periplasmatic, no gene assigned.
- Ketoprofen (2-(3-Benzoylphenyl)Propionic Acid) [extracellular space] <-> Ketoprofen (2-(3-Benzoylphenyl)Propionic Acid) [periplasm]. Ketoprofen (2-(3-Benzoylphenyl)Propionic Acid) diffusion extracellular to periplasm, no gene assigned.
- potassium [extracellular space] <-> potassium [periplasm]. potassium diffusion extracellular to periplasm, no gene assigned.
- potassium [periplasm] <-> potassium [cytosol]. potassium transport via uniport reversible (facilitated diffusion), periplasmatic, no gene assigned.
- proton [periplasm] + potassium [cytosol] -> proton [cytosol] + potassium [periplasm]. potassium proton antiporter irreversible, periplasmatic, no gene assigned.
- Lactulose [extracellular space] <-> Lactulose [periplasm]. Lactulose diffusion extracellular to periplasm, no gene assigned.
- proton [periplasm] + Lactulose [periplasm] <-> proton [cytosol] + Lactulose [cytosol]. Lactulose transport via proton symport, periplasmatic, no gene assigned.
- D-lactate [extracellular space] <-> D-lactate [periplasm]. D-lactate diffusion extracellular to periplasm, no gene assigned.
- proton [periplasm] + D-lactate [periplasm] <-> proton [cytosol] + D-lactate [cytosol]. D-Lactate Transport via Proton Symport, periplasmatic, no gene assigned.
- L-lactate [extracellular space] <-> L-lactate [periplasm]. L-lactate diffusion extracellular to periplasm, no gene assigned.
- proton [periplasm] + L-lactate [periplasm] <-> proton [cytosol] + L-lactate [cytosol]. L-Lactate Reversible Transport via Proton Symport, periplasmatic, no gene assigned.
- Lactose [extracellular space] <-> Lactose [periplasm]. Lactose diffusion extracellular to periplasm, no gene assigned.
- ATP [cytosol] + Water [cytosol] + Lactose [periplasm] -> ADP [cytosol] + proton [cytosol] + Lactose [cytosol] + hydrogenphosphate [cytosol]. lactose transport via ABC system (import), periplasmatic, no gene assigned.
- proton [periplasm] + Lactose [periplasm] <-> proton [cytosol] + Lactose [cytosol]. Lactose transport via proton symport, periplasmatic, no gene assigned.
- L-cysteate(1-) [extracellular space] <-> L-cysteate(1-) [periplasm]. L-cysteate(1-) diffusion extracellular to periplasm, no gene assigned.
- L-cysteate(1-) [periplasm] + ATP [cytosol] + Water [cytosol] -> L-cysteate(1-) [cytosol] + ADP [cytosol] + proton [cytosol] + hydrogenphosphate [cytosol]. L-cysteate transport via ABC system, periplasmatic, no gene assigned.
- L-leucine [extracellular space] <-> L-leucine [periplasm]. L-leucine diffusion extracellular to periplasm, no gene assigned.
- ATP [cytosol] + Water [cytosol] + L-leucine [periplasm] -> ADP [cytosol] + proton [cytosol] + L-leucine [cytosol] + hydrogenphosphate [cytosol]. L-leucine transport via ABC system, periplasmatic, no gene assigned.
- proton [periplasm] + L-leucine [periplasm] <-> proton [cytosol] + L-leucine [cytosol]. L-leucine reversible transport via proton symport, periplasmatic, no gene assigned.
- L-leucine [periplasm] + Sodium [periplasm] -> L-leucine [cytosol] + Sodium [cytosol]. Transport of L-Leucine via Sodium Symport, periplasmatic, no gene assigned.
- Losartan-E3174/ losartan-M6 [cytosol] -> Losartan-E3174/ losartan-M6 [periplasm]. beta-glucuronidase reaction product export Losartan-E3174/ losartan-M6, periplasmatic, no gene assigned.
- Losartan-E3174/ losartan-M6 [extracellular space] <-> Losartan-E3174/ losartan-M6 [periplasm]. Losartan-E3174/ losartan-M6 diffusion extracellular to periplasm, no gene assigned.
- Losartan-N1-glucuronide [extracellular space] <-> Losartan-N1-glucuronide [periplasm]. Losartan-N1-glucuronide diffusion extracellular to periplasm, no gene assigned.
- proton [periplasm] + Losartan-N1-glucuronide [periplasm] -> proton [cytosol] + Losartan-N1-glucuronide [cytosol]. Glucuronate transport in via proton symport Losartan-N1-glucuronide, periplasmatic, no gene assigned.
- Losartan-M4 (glucuronide derivative) [extracellular space] <-> Losartan-M4 (glucuronide derivative) [periplasm]. Losartan-M4 (glucuronide derivative) diffusion extracellular to periplasm, no gene assigned.
- proton [periplasm] + Losartan-M4 (glucuronide derivative) [periplasm] -> proton [cytosol] + Losartan-M4 (glucuronide derivative) [cytosol]. Glucuronate transport in via proton symport Losartan-M4 (glucuronide derivative), periplasmatic, no gene assigned.
- Losartan-N2-glucuronide / Losartan-M7 [extracellular space] <-> Losartan-N2-glucuronide / Losartan-M7 [periplasm]. Losartan-N2-glucuronide / Losartan-M7 diffusion extracellular to periplasm, no gene assigned.
- proton [periplasm] + Losartan-N2-glucuronide / Losartan-M7 [periplasm] -> proton [cytosol] + Losartan-N2-glucuronide / Losartan-M7 [cytosol]. Glucuronate transport in via proton symport Losartan-N2-glucuronide / Losartan-M7, periplasmatic, no gene assigned.
- Losartan [cytosol] -> Losartan [periplasm]. beta-glucuronidase reaction product export Losartan, periplasmatic, no gene assigned.
- Losartan [extracellular space] <-> Losartan [periplasm]. Losartan diffusion extracellular to periplasm, no gene assigned.
- Glycodeoxycholic Acid [extracellular space] <-> Glycodeoxycholic Acid [periplasm]. Glycodeoxycholic Acid diffusion extracellular to periplasm, no gene assigned.
- Maltohexaose [extracellular space] <-> Maltohexaose [periplasm]. Maltohexaose diffusion extracellular to periplasm, no gene assigned.
- ATP [cytosol] + Water [cytosol] + Maltohexaose [periplasm] -> ADP [cytosol] + proton [cytosol] + Maltohexaose [cytosol] + hydrogenphosphate [cytosol]. maltohexaose transport via ABC system, periplasmatic, no gene assigned.
- maltotriose [extracellular space] <-> maltotriose [periplasm]. maltotriose diffusion extracellular to periplasm, no gene assigned.
- ATP [cytosol] + Water [cytosol] + maltotriose [periplasm] -> ADP [cytosol] + proton [cytosol] + maltotriose [cytosol] + hydrogenphosphate [cytosol]. Maltotriose transport via ABC system, periplasmatic (EC 3.6.3), no gene assigned.
- Maltose [extracellular space] <-> Maltose [periplasm]. Maltose diffusion extracellular to periplasm, no gene assigned.
- ATP [cytosol] + Water [cytosol] + Maltose [periplasm] -> ADP [cytosol] + proton [cytosol] + Maltose [cytosol] + hydrogenphosphate [cytosol]. maltose transport via ABC system, periplasmatic (EC 3.6.3.19), no gene assigned.
- Maltose [periplasm] + Phosphoenolpyruvate [cytosol] -> Maltose 6-phosphate [cytosol] + Pyruvate [cytosol]. maltose transport via PEP:Pyr PTS, periplasmatic, no gene assigned.
- L-malate [extracellular space] <-> L-malate [periplasm]. (S)-malate(2-) diffusion extracellular to periplasm, no gene assigned.
- 2 proton [periplasm] + L-malate [periplasm] -> 2 proton [cytosol] + L-malate [cytosol]. Malate transport via proton symport (2 H), periplasmatic, no gene assigned.
- proton [periplasm] + L-malate [periplasm] <-> proton [cytosol] + L-malate [cytosol]. L-malate reversible transport via proton symport, periplasmatic, no gene assigned.
- D-Mannose 6-phosphate [extracellular space] <-> D-Mannose 6-phosphate [periplasm]. D-Mannose 6-phosphate diffusion extracellular to periplasm, no gene assigned.
- D-Mannose 6-phosphate [periplasm] + 2 hydrogenphosphate [cytosol] -> D-Mannose 6-phosphate [cytosol] + 2 hydrogenphosphate [periplasm]. Mannose-6-phosphate transport via phosphate antiport, periplasmatic, no gene assigned.
- mannotriose (beta-1,4) [extracellular space] <-> mannotriose (beta-1,4) [periplasm]. mannotriose (beta-1,4) diffusion extracellular to periplasm, no gene assigned.
- ATP [cytosol] + Water [cytosol] + mannotriose (beta-1,4) [periplasm] -> ADP [cytosol] + proton [cytosol] + mannotriose (beta-1,4) [cytosol] + hydrogenphosphate [cytosol]. mannotriose transport via ABC transporter, periplasmatic, no gene assigned.
- D-Mannose [extracellular space] <-> D-Mannose [periplasm]. D-Mannose diffusion extracellular to periplasm, no gene assigned.
- ATP [cytosol] + Water [cytosol] + D-Mannose [periplasm] -> ADP [cytosol] + proton [cytosol] + D-Mannose [cytosol] + hydrogenphosphate [cytosol]. mannose transport via ABC transporter, periplasmatic, no gene assigned.
- D-Mannose [periplasm] + Phosphoenolpyruvate [cytosol] -> D-Mannose 6-phosphate [cytosol] + Pyruvate [cytosol]. D-mannose transport via PEP:Pyr PTS, periplasmatic, no gene assigned.
- Midazolam-Glucuronide [extracellular space] <-> Midazolam-Glucuronide [periplasm]. Midazolam-Glucuronide diffusion extracellular to periplasm, no gene assigned.
- proton [periplasm] + Midazolam-Glucuronide [periplasm] -> proton [cytosol] + Midazolam-Glucuronide [cytosol]. Glucuronate transport in via proton symport Midazolam-glucuronide, periplasmatic, no gene assigned.
- Midazolam Glucuronide [extracellular space] <-> Midazolam Glucuronide [periplasm]. Midazolam Glucuronide diffusion extracellular to periplasm, no gene assigned.
- proton [periplasm] + Midazolam Glucuronide [periplasm] -> proton [cytosol] + Midazolam Glucuronide [cytosol]. Glucuronate transport in via proton symport Midazolam Glucuronide, periplasmatic, no gene assigned.
- Midazolam [cytosol] -> Midazolam [periplasm]. beta-glucuronidase reaction product export Midazolam, periplasmatic, no gene assigned.
- Midazolam [extracellular space] <-> Midazolam [periplasm]. Midazolam diffusion extracellular to periplasm, no gene assigned.
- Melibiose [extracellular space] <-> Melibiose [periplasm]. Melibiose diffusion extracellular to periplasm, no gene assigned.
- proton [periplasm] + Melibiose [periplasm] <-> proton [cytosol] + Melibiose [cytosol]. Melibiose transport in via symport, reversible, periplasmatic, no gene assigned.
- methanol [extracellular space] <-> methanol [periplasm]. methanol diffusion extracellular to periplasm, no gene assigned.
- methanol [periplasm] <-> methanol [cytosol]. Methanol Diffusion, periplasmatic, no gene assigned.
- L-methionyl-L-alanine [extracellular space] <-> L-methionyl-L-alanine [periplasm]. L-methionyl-L-alanine diffusion extracellular to periplasm, no gene assigned.
- ATP [cytosol] + Water [cytosol] + L-methionyl-L-alanine [periplasm] -> ADP [cytosol] + proton [cytosol] + L-methionyl-L-alanine [cytosol] + hydrogenphosphate [cytosol]. L-methionyl-L-alanine transport via ABC system, periplasmatic, no gene assigned.
- L-methionine-R-sulfoxide [extracellular space] <-> L-methionine-R-sulfoxide [periplasm]. L-methionine-R-sulfoxide diffusion extracellular to periplasm, no gene assigned.
- ATP [cytosol] + Water [cytosol] + L-methionine-R-sulfoxide [periplasm] -> ADP [cytosol] + proton [cytosol] + L-methionine-R-sulfoxide [cytosol] + hydrogenphosphate [cytosol]. L-methionine R-oxide transport via ABC system, periplasmatic, no gene assigned.
- L-Methionine Sulfoxide [extracellular space] <-> L-Methionine Sulfoxide [periplasm]. L-Methionine Sulfoxide diffusion extracellular to periplasm, no gene assigned.
- ATP [cytosol] + Water [cytosol] + L-Methionine Sulfoxide [periplasm] -> ADP [cytosol] + proton [cytosol] + L-Methionine Sulfoxide [cytosol] + hydrogenphosphate [cytosol]. L-methionine S-oxide transport via ABC system, periplasmatic, no gene assigned.
- D-Methionine [extracellular space] <-> D-Methionine [periplasm]. D-Methionine diffusion extracellular to periplasm, no gene assigned.
- ATP [cytosol] + Water [cytosol] + D-Methionine [periplasm] -> ADP [cytosol] + proton [cytosol] + D-Methionine [cytosol] + hydrogenphosphate [cytosol]. D-methionine transport via ABC system, periplasmatic, no gene assigned.
- L-methionine [extracellular space] <-> L-methionine [periplasm]. L-methionine diffusion extracellular to periplasm, no gene assigned.
- magnesium [extracellular space] <-> magnesium [periplasm]. magnesium diffusion extracellular to periplasm, no gene assigned.
- ATP [cytosol] + Water [cytosol] + magnesium [periplasm] -> ADP [cytosol] + proton [cytosol] + magnesium [cytosol] + hydrogenphosphate [cytosol]. magnesium transport via ABC system, periplasmatic, no gene assigned.
- magnesium [cytosol] <-> magnesium [periplasm]. magnesium transport in/out via permease (no H+), periplasmatic, no gene assigned.
- Misonidazole Glucuronide [extracellular space] <-> Misonidazole Glucuronide [periplasm]. Misonidazole Glucuronide diffusion extracellular to periplasm, no gene assigned.
- proton [periplasm] + Misonidazole Glucuronide [periplasm] -> proton [cytosol] + Misonidazole Glucuronide [cytosol]. Glucuronate transport in via proton symport Misonidazole Glucuronide, periplasmatic, no gene assigned.
- Misonidazole [cytosol] -> Misonidazole [periplasm]. beta-glucuronidase reaction product export Misonidazole, periplasmatic, no gene assigned.
- Misonidazole [extracellular space] <-> Misonidazole [periplasm]. Misonidazole diffusion extracellular to periplasm, no gene assigned.
- Menaquinone 8 [cytosol] <-> Menaquinone 8 [periplasm]. Menaquinone Secretion/ Uptake (Menaquinone 8), periplasmatic, no gene assigned.
- Menaquinone 8 [extracellular space] <-> Menaquinone 8 [periplasm]. Menaquinone 8 diffusion extracellular to periplasm, no gene assigned.
- Mn2+ [extracellular space] <-> Mn2+ [periplasm]. Mn2+ diffusion extracellular to periplasm, no gene assigned.
- proton [periplasm] + Mn2+ [periplasm] -> proton [cytosol] + Mn2+ [cytosol]. manganese transport in via proton symport, periplasmatic, no gene assigned.
- D-Mannitol [extracellular space] <-> D-Mannitol [periplasm]. D-Mannitol diffusion extracellular to periplasm, no gene assigned.